Biosynthesis of unsaturated fatty acids - Yersinia pestis Shasta
KEGG pathway ypv01040
Organism: Yersinia pestis Shasta (Prokaryotes > Bacteria > Enterobacteria > Yersinia)
The steps and any description are KEGG's general ones. This genome's genes are matched to them by orthology.
Class: Metabolism > Lipid metabolism

## Reactions
  Palmitoyl-CoA => Hexadecanoic acid. Palmitoyl-CoA + H2O <=> CoA + Hexadecanoic acid (R01274, EC 3.1.2.2, 3.1.2.20, 3.1.2.-). Catalysed by acyl-CoA thioesterase I: BZ15_448; acyl-CoA thioesterase II: tesB (BZ15_387); acyl-CoA thioesterase: BZ15_1343.
